Glycine, serine and threonine metabolism in Agathobacter rectalis
Subsystem of 39491.0 (lanl/friendlyNets), a genome-scale metabolic model of Agathobacter rectalis. It holds 20 reactions and 16 genes.
The model file names no subsystems; reactions are grouped by the subsystem or pathway that their identifiers have in BiGG, VMH, KEGG or MetaCyc, so a group may be only a fragment of its pathway.

1. ATP:L-aspartate 4-phosphotransferase (rxn00337_c0), EC 2.7.2.4
   ATP + L-Aspartate <-> 4-Phospho-L-aspartate + ADP  (cytosol)
   Genes: UTB43306.1

2. L-Aspartate-4-semialdehyde:NADP+ oxidoreductase (phosphorylating) (rxn01643_c0), EC 1.2.1.11
   NADPH + H+ + 4-Phospho-L-aspartate -> NADP + Phosphate + L-Aspartate4-semialdehyde  (cytosol)
   Genes: UTB43782.1

3. L-Homoserine:NAD+ oxidoreductase (rxn01301_c0), EC 1.1.1.3
   L-Homoserine + NAD <-> NADH + H+ + L-Aspartate4-semialdehyde  (cytosol)
   Genes: UTB42170.1

4. L-Homoserine:NADP+ oxidoreductase (rxn01302_c0), EC 1.1.1.3
   NADP + L-Homoserine <-> NADPH + H+ + L-Aspartate4-semialdehyde  (cytosol)
   Genes: UTB42170.1

5. ATP:(R)-glycerate 3-phosphotransferase (rxn01102_c0), EC 2.7.1.31
   Glycerate + ATP -> 3-Phosphoglycerate + ADP + H+  (cytosol)
   Genes: UTB42329.1

6. 3-Phospho-D-glycerate:NAD+ 2-oxidoreductase (rxn01101_c0), EC 1.1.1.95
   NAD + 3-Phosphoglycerate <-> 3-Phosphonooxypyruvate + NADH + H+  (cytosol)
   Genes: UTB43963.1

7. 3-Phosphoserine:2-oxoglutarate aminotransferase (rxn02914_c0), EC 2.6.1.52
   2-Oxoglutarate + phosphoserine <-> L-Glutamate + 3-Phosphonooxypyruvate  (cytosol)
   Genes: UTB43962.1

8. Sarcosine:oxygen oxidoreductase (demethylating) (rxn00433_c0), EC 1.5.3.1
   Sarcosine + H2O + O2 -> Formaldehyde + H2O2 + Glycine  (cytosol)
   Genes: UTB43381.1

9. 5,10-Methylenetetrahydrofolate:glycine hydroxymethyltransferase (rxn00692_c0), EC 2.1.2.1
   H2O + Glycine + 5-10-Methylenetetrahydrofolate <-> Tetrahydrofolate + L-Serine  (cytosol)
   Genes: UTB41976.1

10. L-serine ammonia-lyase (rxn00165_c0), EC 4.2.1.13, 4.3.1.17, 4.3.1.19
   L-Serine -> NH3 + Pyruvate  (cytosol)
   Genes: UTB41757.1

11. L-serine hydro-lyase [adding 1-C-(indol-3-yl)glycerol 3-phosphate; L-tryptophan and glyceraldehyde-3-phosphate-forming] (rxn01964_c0), EC 4.2.1.20
   L-Serine + Indoleglycerol phosphate -> H2O + L-Tryptophan + Glyceraldehyde3-phosphate  (cytosol)
   Genes: UTB43135.1 and UTB43136.1

12. L-serine hydro-lyase (adding homocysteine; L-cystathionine-forming) (rxn15167_c0), EC 4.2.1.22
   L-Serine + Homocysteine -> H2O + (2R)-2-azaniumyl-4-{[(2R)-2-azaniumyl-2-carboxylatoethyl]sulfanyl}butanoate  (cytosol)

13. L-threonine acetaldehyde-lyase (glycine-forming) (rxn00541_c0), EC 4.1.2.5
   L-Threonine <-> Glycine + Acetaldehyde  (cytosol)
   Genes: UTB43540.1

14. L-Allothreonine acetaldehyde-lyase (rxn04142_c0), EC 4.1.2.48, 4.1.2.49, 4.1.2.5
   L-Allothreonine <-> Glycine + Acetaldehyde  (cytosol)
   Genes: UTB43540.1

15. Succinyl-CoA:glycine C-succinyl-transferase(decarboxylating) (rxn00599_c0), EC 2.3.1.37
   Glycine + H+ + Succinyl-CoA -> CoA + CO2 + 5-Aminolevulinate  (cytosol)

16. ATP:L-homoserine O-phosphotransferase (rxn01300_c0), EC 2.7.1.39
   ATP + L-Homoserine -> O-Phospho-L-homoserine + ADP + H+  (cytosol)
   Genes: UTB43138.1

17. O-phospho-L-homoserine phosphate-lyase (adding water;L-threonine-forming) (rxn01069_c0), EC 4.2.3.1, 4.2.99.2
   H2O + O-Phospho-L-homoserine -> Phosphate + L-Threonine  (cytosol)
   Genes: UTB43864.1

18. L-threonine ammonia-lyase (2-oxobutanoate-forming) (rxn00737_c0), EC 4.3.1.19
   L-Threonine -> 2-Oxobutyrate + NH3  (cytosol)
   Genes: UTB41757.1

19. O-phospho-L-serine phosphohydrolase (rxn00420_c0), EC 3.1.3.3
   phosphoserine + H2O -> Phosphate + L-Serine  (cytosol)
   Genes: UTB43138.1

20. choline dehydrogenase (rxn10770_c0), EC 1.1.1.1
   NAD + Choline <-> Betaine aldehyde + NADH + H+  (cytosol)
   Genes: UTB41829.1 or UTB42789.1

Genes: UTB41757.1, UTB43306.1, UTB42329.1, UTB41976.1, UTB43381.1, UTB42170.1, UTB43782.1, UTB43138.1, UTB43864.1, UTB43963.1, UTB43540.1, UTB41829.1, UTB42789.1, UTB43135.1, UTB43136.1, UTB43962.1